Pathway: Porphyrin metabolism - Klebsiella pneumoniae KCTC 2242
KEGG pathway kpo00860
Organism: Klebsiella pneumoniae KCTC 2242 (Prokaryotes > Bacteria > Enterobacteria > Klebsiella)
Genes are placed on KEGG's reference pathway by orthology. The organism may not use every step.
Only part of this genome's gene assignments is listed here.
Class: Metabolism > Metabolism of cofactors and vitamins

Heme biosynthesis, plants and bacteria, glutamate => heme (module M00121, complete in this genome):
Step 1: L-Glutamate => L-Glutamyl-tRNA(Glu). tRNA(Glu) + L-Glutamate + ATP <=> L-Glutamyl-tRNA(Glu) + Diphosphate + AMP (R05578, EC 6.1.1.17). Catalysed by glutamyl-tRNA synthetase: gltX (KPN2242_16830).
Step 2: L-Glutamyl-tRNA(Glu) => (S)-4-Amino-5-oxopentanoate. L-Glutamyl-tRNA(Glu) + NADPH + H+ <=> (S)-4-Amino-5-oxopentanoate + tRNA(Glu) + NADP+ (R04109, EC 1.2.1.70). Catalysed by glutamyl-tRNA reductase: hemA (KPN2242_14185).
Step 3: (S)-4-Amino-5-oxopentanoate => 5-Aminolevulinate. 5-Aminolevulinate <=> (S)-4-Amino-5-oxopentanoate (R02272, EC 5.4.3.8). Catalysed by glutamate-1-semialdehyde 2,1-aminomutase: KPN2242_03295.
Step 4: 5-Aminolevulinate => Porphobilinogen. 2 5-Aminolevulinate <=> Porphobilinogen + 2 H2O (R00036, EC 4.2.1.24). Catalysed by porphobilinogen synthase: KPN2242_25566.
Step 5: Porphobilinogen => Hydroxymethylbilane. 4 Porphobilinogen + H2O <=> Hydroxymethylbilane + 4 Ammonia (R00084, EC 2.5.1.61). Catalysed by hydroxymethylbilane synthase: hemC (KPN2242_24520).
Step 6: Hydroxymethylbilane => Uroporphyrinogen III. Hydroxymethylbilane <=> Uroporphyrinogen III + H2O (R03165, EC 4.2.1.75). Catalysed by uroporphyrinogen-III synthase: hemD (KPN2242_24515).
Step 7: Uroporphyrinogen III => Coproporphyrinogen III. Uroporphyrinogen III <=> Coproporphyrinogen III + 4 CO2 (R03197, EC 4.1.1.37). Catalysed by uroporphyrinogen decarboxylase: hemE (KPN2242_24845).
Step 8: Coproporphyrinogen III => Protoporphyrinogen IX. Coproporphyrinogen III + Oxygen <=> Protoporphyrinogen IX + 2 CO2 + 2 H2O (R03220, EC 1.3.3.3). Catalysed by coproporphyrinogen III oxidase: KPN2242_16960. Alternatively: Coproporphyrinogen III + 2 S-Adenosyl-L-methionine <=> Protoporphyrinogen IX + 2 CO2 + 2 L-Methionine + 2 5'-Deoxyadenosine (R06895, EC 1.3.98.3). Catalysed by oxygen-independent coproporphyrinogen III oxidase: KPN2242_23910.
Step 9: Protoporphyrinogen IX => Protoporphyrin. Protoporphyrinogen IX + 3 Quinone <=> Protoporphyrin + 3 Hydroquinone (R09489, EC 1.3.5.3). Catalysed by menaquinone-dependent protoporphyrinogen oxidase: hemG (KPN2242_24720).
Step 10: Protoporphyrin => Heme. Protoporphyrin + Fe2+ <=> Heme + 2 H+ (R00310, EC 4.98.1.1). Catalysed by protoporphyrin/coproporphyrin ferrochelatase: hemH (KPN2242_04690).

Cobalamin biosynthesis, cobyrinate a,c-diamide => cobalamin (module M00122, complete in this genome):
Step 1: Cob(II)yrinate a,c diamide => Adenosyl cobyrinate a,c diamide. 2 ATP + 2 Cob(II)yrinate a,c diamide + [Reduced NADPH---hemoprotein reductase] <=> 2 Triphosphate + 2 Adenosyl cobyrinate a,c diamide + [Oxidized NADPH---hemoprotein reductase] (R12184, EC 2.5.1.17). Catalysed by cob(I)alamin adenosyltransferase: KPN2242_20550; cob(I)alamin adenosyltransferase: KPN2242_09450.
Step 2: Adenosyl cobyrinate a,c diamide => Adenosyl cobyrinate hexaamide. Adenosyl cobyrinate a,c diamide + 4 L-Glutamine + 4 ATP + 4 H2O <=> Adenosyl cobyrinate hexaamide + 4 L-Glutamate + 4 Orthophosphate + 4 ADP (R05225, EC 6.3.5.10). Catalysed by adenosylcobyric acid synthase: KPN2242_18870.
Step 3: Adenosyl cobyrinate hexaamide => Adenosyl cobinamide. ATP + Adenosyl cobyrinate hexaamide + (R)-1-Aminopropan-2-ol <=> ADP + Orthophosphate + Adenosyl cobinamide (R07302, EC 6.3.1.10). Catalysed by adenosylcobinamide-phosphate synthase: cobD (KPN2242_18945).
Step 4: Adenosyl cobinamide => Adenosyl cobinamide phosphate. Adenosyl cobinamide + ATP <=> Adenosyl cobinamide phosphate + ADP (R05221, EC 2.7.1.156). Catalysed by adenosylcobinamide kinase / adenosylcobinamide-phosphate guanylyltransferase: cobU (KPN2242_18865). Alternatively: Adenosyl cobinamide + GTP <=> Adenosyl cobinamide phosphate + GDP (R06558, EC 2.7.1.156). Catalysed by adenosylcobinamide kinase / adenosylcobinamide-phosphate guanylyltransferase: cobU.
Alternative to steps 3-4: Adenosyl cobyrinate hexaamide => Adenosyl cobinamide phosphate. Adenosyl cobyrinate hexaamide + D-1-Aminopropan-2-ol O-phosphate + ATP <=> Adenosyl cobinamide phosphate + ADP + Orthophosphate (R06529, EC 6.3.1.10). Catalysed by adenosylcobinamide-phosphate synthase: cobD.
Step 5: Adenosyl cobinamide phosphate => Adenosine-GDP-cobinamide. Adenosyl cobinamide phosphate + GTP <=> Adenosine-GDP-cobinamide + Diphosphate (R05222, EC 2.7.7.62). Catalysed by adenosylcobinamide kinase / adenosylcobinamide-phosphate guanylyltransferase: cobU.
Step 6: New starting compound: Dimethylbenzimidazole => N1-(5-Phospho-alpha-D-ribosyl)-5,6-dimethylbenzimidazole. Nicotinate D-ribonucleotide + Dimethylbenzimidazole <=> Nicotinate + N1-(5-Phospho-alpha-D-ribosyl)-5,6-dimethylbenzimidazole + H+ (R04148, EC 2.4.2.21). Catalysed by nicotinate-nucleotide--dimethylbenzimidazole phosphoribosyltransferase: cobT (KPN2242_15375), cobT (KPN2242_18860).
Step 7: N1-(5-Phospho-alpha-D-ribosyl)-5,6-dimethylbenzimidazole => alpha-Ribazole. N1-(5-Phospho-alpha-D-ribosyl)-5,6-dimethylbenzimidazole + H2O <=> alpha-Ribazole + Orthophosphate (R04594, EC 3.1.3.73). Catalysed by alpha-ribazole phosphatase: KPN2242_06225.
Step 8: Adenosine-GDP-cobinamide + alpha-Ribazole => Cobamide coenzyme. Cobamide coenzyme + GMP <=> Adenosine-GDP-cobinamide + alpha-Ribazole (R05223, EC 2.7.8.26). Catalysed by adenosylcobinamide-GDP ribazoletransferase: cobS (KPN2242_15380).

Siroheme biosynthesis, glutamyl-tRNA => siroheme (module M00846, complete in this genome):
Step 1: L-Glutamyl-tRNA(Glu) => (S)-4-Amino-5-oxopentanoate. Reaction R04109 (hemA), as in step 2 of module M00121.
Step 2: (S)-4-Amino-5-oxopentanoate => 5-Aminolevulinate. Reaction R02272 (KPN2242_03295), as in step 3 of module M00121.
Step 3: 5-Aminolevulinate => Porphobilinogen. Reaction R00036 (KPN2242_25566), as in step 4 of module M00121.
Step 4: Porphobilinogen => Hydroxymethylbilane. Reaction R00084 (hemC), as in step 5 of module M00121.
Step 5: Hydroxymethylbilane => Uroporphyrinogen III. Reaction R03165 (hemD), as in step 6 of module M00121.
Step 6: Uroporphyrinogen III => Precorrin 2. 2 S-Adenosyl-L-methionine + Uroporphyrinogen III <=> 2 S-Adenosyl-L-homocysteine + Precorrin 2 (R03194, EC 2.1.1.107). Catalysed by uroporphyrin-III C-methyltransferase / precorrin-2 dehydrogenase / sirohydrochlorin ferrochelatase: KPN2242_18590, cysG (KPN2242_21785); uroporphyrin-III C-methyltransferase: KPN2242_24510.
Step 7: Precorrin 2 => Sirohydrochlorin. Precorrin 2 + NAD+ <=> Sirohydrochlorin + NADH + H+ (R03947, EC 1.3.1.76). Catalysed by uroporphyrin-III C-methyltransferase / precorrin-2 dehydrogenase / sirohydrochlorin ferrochelatase: KPN2242_18590, cysG.
Step 8: Sirohydrochlorin => Siroheme. Siroheme + 2 H+ <=> Fe2+ + Sirohydrochlorin (R02864, EC 4.99.1.4). Catalysed by uroporphyrin-III C-methyltransferase / precorrin-2 dehydrogenase / sirohydrochlorin ferrochelatase: KPN2242_18590, cysG.

Cobalamin biosynthesis, anaerobic, uroporphyrinogen III => sirohydrochlorin => cobyrinate a,c-diamide (module M00924, partly present):
Step 1: Uroporphyrinogen III => Precorrin 2. Reaction R03194 (KPN2242_18590, cysG, KPN2242_24510), as in step 6 of module M00846.
Step 2: Precorrin 2 => Sirohydrochlorin. Reaction R03947 (KPN2242_18590, cysG), as in step 7 of module M00846.
Step 3: Sirohydrochlorin => Cobalt-sirohydrochlorin. Sirohydrochlorin + Cobalt ion <=> Cobalt-sirohydrochlorin + 2 H+ (R05807, EC 4.99.1.3). Catalysed by sirohydrochlorin cobaltochelatase: KPN2242_18900.
Step 4: Cobalt-sirohydrochlorin => Cobalt-factor III. Cobalt-sirohydrochlorin + S-Adenosyl-L-methionine <=> Cobalt-factor III + S-Adenosyl-L-homocysteine (R05808, EC 2.1.1.151). Catalysed by precorrin-2/cobalt-factor-2 C20-methyltransferase: KPN2242_18895.
Step 5: Cobalt-factor III => Cobalt-precorrin 4. S-Adenosyl-L-methionine + Cobalt-factor III + Reduced acceptor <=> S-Adenosyl-L-homocysteine + Cobalt-precorrin 4 + Acceptor (R11580, EC 2.1.1.272). Catalysed by precorrin-3B C17-methyltransferase / cobalt-factor III methyltransferase: cbiH (KPN2242_18910).
Step 6: Cobalt-precorrin 4 => Cobalt-precorrin 5A. Cobalt-precorrin 4 + S-Adenosyl-L-methionine <=> Cobalt-precorrin 5A + S-Adenosyl-L-homocysteine (R05810, EC 2.1.1.271). Catalysed by precorrin-4/cobalt-precorrin-4 C11-methyltransferase: cbiF (KPN2242_18920).
Step 7: Cobalt-precorrin 5A => Cobalt-precorrin 5B. Cobalt-precorrin 5A + H2O <=> Cobalt-precorrin 5B + Acetaldehyde (R07772, EC 3.7.1.12). Catalysed by cobalt-precorrin 5A hydrolase: KPN2242_18915.
Step 8: Cobalt-precorrin 5B => Cobalt-precorrin 6. Cobalt-precorrin 5B + S-Adenosyl-L-methionine <=> Cobalt-precorrin 6 + S-Adenosyl-L-homocysteine (R07773, EC 2.1.1.195). Catalysed by cobalt-precorrin-5B (C1)-methyltransferase: cbiD (KPN2242_18935).
Step 9: Cobalt-precorrin 6 => Cobalt-dihydro-precorrin 6. Cobalt-precorrin 6 + NADH + H+ <=> Cobalt-dihydro-precorrin 6 + NAD+ (R05812, EC 1.3.1.106). Catalysed by precorrin-6A/cobalt-precorrin-6A reductase: KPN2242_18905.
Step 10: Cobalt-dihydro-precorrin 6 => Cobalt-precorrin 7. Cobalt-dihydro-precorrin 6 + S-Adenosyl-L-methionine <=> Cobalt-precorrin 7 + S-Adenosyl-L-homocysteine + CO2 (R07774, EC 2.1.1.196). Catalysed by cobalt-precorrin-6B (C15)-methyltransferase: KPN2242_18925.
Step 11: Cobalt-precorrin 7 => Cobalt-precorrin 8. Cobalt-precorrin 7 + S-Adenosyl-L-methionine <=> Cobalt-precorrin 8 + S-Adenosyl-L-homocysteine (R07775, EC 2.1.1.289). Catalysed by cobalt-precorrin-7 (C5)-methyltransferase: KPN2242_18930.
Step 12: Cobalt-precorrin 8 <=> Cobyrinate (R05814, EC 5.4.99.60). Catalysed by precorrin-8X/cobalt-precorrin-8 methylmutase: cbiC (KPN2242_18940).
Step 13: Cobyrinate => Cob(II)yrinate a,c diamide. Cobyrinate + 2 L-Glutamine + 2 ATP + 2 H2O <=> Cob(II)yrinate a,c diamide + 2 L-Glutamate + 2 ADP + 2 Orthophosphate (R05815, EC 6.3.5.11). Catalysed by cobyrinic acid a,c-diamide synthase: KPN2242_18950.

Cobalamin biosynthesis, aerobic, uroporphyrinogen III => precorrin 2 => cobyrinate a,c-diamide (module M00925, partly present):
Step 1: Uroporphyrinogen III => Precorrin 2. Reaction R03194 (KPN2242_18590, cysG, KPN2242_24510), as in step 6 of module M00846.
Step 2: Precorrin 2 => Precorrin 3A. S-Adenosyl-L-methionine + Precorrin 2 <=> S-Adenosyl-L-homocysteine + Precorrin 3A + H+ (R03948, EC 2.1.1.130). Catalysed by precorrin-2/cobalt-factor-2 C20-methyltransferase: KPN2242_18895.
Step 3: Precorrin 3A => Precorrin 3B. Reaction R05217.
Step 4: Precorrin 3B => Precorrin 4. S-Adenosyl-L-methionine + Precorrin 3B <=> S-Adenosyl-L-homocysteine + Precorrin 4 (R05180, EC 2.1.1.131). Catalysed by precorrin-3B C17-methyltransferase / cobalt-factor III methyltransferase: cbiH.
Step 5: Precorrin 4 => Precorrin 5. S-Adenosyl-L-methionine + Precorrin 4 <=> S-Adenosyl-L-homocysteine + Precorrin 5 (R05181, EC 2.1.1.133). Catalysed by precorrin-4/cobalt-precorrin-4 C11-methyltransferase: cbiF.
Step 6: Precorrin 5 => Precorrin 6X. Reaction R05219.
Step 7: Precorrin 6X => Precorrin 6Y. Precorrin 6Y + NADP+ <=> Precorrin 6X + NADPH + H+ (R05150, EC 1.3.1.54). Catalysed by precorrin-6A/cobalt-precorrin-6A reductase: KPN2242_18905.
Step 8: Precorrin 6Y => Precorrin 8X. Reaction R05149.
Step 9: Precorrin 8X <=> Hydrogenobyrinate (R05177, EC 5.4.99.61). Catalysed by precorrin-8X/cobalt-precorrin-8 methylmutase: cbiC.
Step 10: Hydrogenobyrinate => Hydrogenobyrinate a,c diamide. Hydrogenobyrinate + 2 L-Glutamine + 2 ATP + 2 H2O <=> Hydrogenobyrinate a,c diamide + 2 Orthophosphate + 2 L-Glutamate + 2 ADP (R05224, EC 6.3.5.9). Catalysed by cobyrinic acid a,c-diamide synthase: KPN2242_18950.
Step 11: Hydrogenobyrinate a,c diamide => Cob(II)yrinate a,c diamide. Reaction R05227.

Further reactions:
Coproporphyrin III => Fe-coproporphyrin III. Fe-coproporphyrin III + 2 H+ <=> Coproporphyrin III + Fe2+ (R11329, EC 4.99.1.9). Catalysed by protoporphyrin/coproporphyrin ferrochelatase: hemH.
Cob(I)yrinate a,c diamide => Adenosyl cobyrinate a,c diamide. Cob(I)yrinate a,c diamide + ATP <=> Adenosyl cobyrinate a,c diamide + Triphosphate (R05220, EC 2.5.1.17). Catalysed by cob(I)alamin adenosyltransferase: KPN2242_20550; cob(I)alamin adenosyltransferase: KPN2242_09450.
Uroporphyrinogen I => Coproporphyrinogen I. Uroporphyrinogen I <=> Coproporphyrinogen I + 4 CO2 (R04972, EC 4.1.1.37). Catalysed by uroporphyrinogen decarboxylase: hemE.
Fe2+ => Fe3+. Oxygen + 4 Fe2+ + 4 H+ <=> 4 Fe3+ + 2 H2O (R00078, EC 1.16.3.1). Catalysed by bacterioferritin: KPN2242_21625.
Heme => Heme O. Heme + H2O + trans,trans-Farnesyl diphosphate <=> Heme O + Diphosphate (R07411, EC 2.5.1.141). Catalysed by heme o synthase: KPN2242_04355.
Cob(I)alamin => Cobamide coenzyme. ATP + Cob(I)alamin <=> Triphosphate + Cobamide coenzyme (R01492, EC 2.5.1.154, 2.5.1.17). Catalysed by cob(I)alamin adenosyltransferase: KPN2242_20550; ethanolamine utilization cobalamin adenosyltransferase: KPN2242_17030; cob(I)alamin adenosyltransferase: KPN2242_09450.
L-Threonine => L-Threonine O-3-phosphate. L-Threonine + ATP <=> L-Threonine O-3-phosphate + ADP (R06531, EC 2.7.1.177). Catalysed by L-threonine kinase: KPN2242_19065.
L-Threonine O-3-phosphate => D-1-Aminopropan-2-ol O-phosphate. L-Threonine O-3-phosphate <=> D-1-Aminopropan-2-ol O-phosphate + CO2 (R06530, EC 4.1.1.81). Catalysed by threonine-phosphate decarboxylase: KPN2242_19070.
Cobinamide => Adenosyl cobinamide. ATP + Cobinamide <=> Triphosphate + Adenosyl cobinamide (R07268, EC 2.5.1.17). Catalysed by cob(I)alamin adenosyltransferase: KPN2242_20550; cob(I)alamin adenosyltransferase: KPN2242_09450.

Modules complete in this genome:
Heme biosynthesis, plants and bacteria, glutamate => heme (M00121)
Cobalamin biosynthesis, cobyrinate a,c-diamide => cobalamin (M00122)
Siroheme biosynthesis, glutamyl-tRNA => siroheme (M00846)
